# 2-Oxocarboxylic acid metabolism - Sphingobacterium spiritivorum
KEGG pathway sspi01210
Organism: Sphingobacterium spiritivorum (Prokaryotes > Bacteria > Bacteroidota > Sphingobacterium)
Derived from the reference map by orthology, which does not show that the pathway is active here.
Class: Pathway map

[Valine/isoleucine biosynthesis, pyruvate => valine / 2-oxobutanoate => isoleucine (module M00019, complete in this genome)]
Step 1: Pyruvate => (S)-2-Acetolactate. (S)-2-Acetolactate + CO2 <=> 2 Pyruvate (R00226, EC 2.2.1.6). Catalysed by acetolactate synthase I/II/III large subunit: ilvB (I6J01_05865); acetolactate synthase I/III small subunit: ilvN (I6J01_05870).
Step 2: (S)-2-Acetolactate <=> 3-Hydroxy-3-methyl-2-oxobutanoic acid (R05071, EC 1.1.1.86). Catalysed by ketol-acid reductoisomerase: ilvC (I6J01_05880).
Step 3: 3-Hydroxy-3-methyl-2-oxobutanoic acid => (R)-2,3-Dihydroxy-3-methylbutanoate. (R)-2,3-Dihydroxy-3-methylbutanoate + NADP+ <=> 3-Hydroxy-3-methyl-2-oxobutanoic acid + NADPH + H+ (R04440, EC 1.1.1.86). Catalysed by ketol-acid reductoisomerase: ilvC.
  Alternative to steps 2-3: (S)-2-Acetolactate => (R)-2,3-Dihydroxy-3-methylbutanoate. (R)-2,3-Dihydroxy-3-methylbutanoate + NADP+ <=> (S)-2-Acetolactate + NADPH + H+ (R04439, EC 1.1.1.86). Catalysed by ketol-acid reductoisomerase: ilvC.
Step 4: (R)-2,3-Dihydroxy-3-methylbutanoate => 3-Methyl-2-oxobutanoic acid. (R)-2,3-Dihydroxy-3-methylbutanoate <=> 3-Methyl-2-oxobutanoic acid + H2O (R04441, EC 4.2.1.9). Catalysed by dihydroxy-acid dehydratase: ilvD (I6J01_05860).
Step 5: 3-Methyl-2-oxobutanoic acid <=> L-Valine. L-Valine + 2-Oxoglutarate <=> 3-Methyl-2-oxobutanoic acid + L-Glutamate (R01214, EC 2.6.1.42). Catalysed by branched-chain amino acid aminotransferase: I6J01_05365, I6J01_05855, I6J01_13465.
Step 6: New starting compound: 2-Oxobutanoate => (S)-2-Aceto-2-hydroxybutanoate. Pyruvate + 2-Oxobutanoate <=> (S)-2-Aceto-2-hydroxybutanoate + CO2 (R08648, EC 2.2.1.6). Catalysed by acetolactate synthase I/II/III large subunit: ilvB; acetolactate synthase I/III small subunit: ilvN.
Step 7: (S)-2-Aceto-2-hydroxybutanoate <=> (R)-3-Hydroxy-3-methyl-2-oxopentanoate (R05069, EC 1.1.1.86). Catalysed by ketol-acid reductoisomerase: ilvC.
Step 8: (R)-3-Hydroxy-3-methyl-2-oxopentanoate => (R)-2,3-Dihydroxy-3-methylpentanoate. (R)-2,3-Dihydroxy-3-methylpentanoate + NADP+ <=> (R)-3-Hydroxy-3-methyl-2-oxopentanoate + NADPH + H+ (R05068, EC 1.1.1.86). Catalysed by ketol-acid reductoisomerase: ilvC.
Step 9: (R)-2,3-Dihydroxy-3-methylpentanoate => (S)-3-Methyl-2-oxopentanoic acid. (R)-2,3-Dihydroxy-3-methylpentanoate <=> (S)-3-Methyl-2-oxopentanoic acid + H2O (R05070, EC 4.2.1.9). Catalysed by dihydroxy-acid dehydratase: ilvD.
Step 10: (S)-3-Methyl-2-oxopentanoic acid <=> L-Isoleucine. L-Isoleucine + 2-Oxoglutarate <=> (S)-3-Methyl-2-oxopentanoic acid + L-Glutamate (R02199, EC 2.6.1.42). Catalysed by branched-chain amino acid aminotransferase: I6J01_05365, I6J01_05855, I6J01_13465.

[Citrate cycle, first carbon oxidation, oxaloacetate => 2-oxoglutarate (module M00010, complete in this genome)]
Step 1: Oxaloacetate + Acetyl-CoA => Citrate. Citrate + CoA <=> Acetyl-CoA + H2O + Oxaloacetate (R00351, EC 2.3.3.1, 2.3.3.5). Catalysed by citrate synthase: I6J01_05160; 2-methylcitrate synthase: prpC (I6J01_17515).
Step 2: Citrate => Isocitrate. Citrate <=> cis-Aconitate + H2O (R01325, EC 4.2.1.3). Catalysed by aconitate hydratase: acnA (I6J01_17015), I6J01_20160; aconitate hydratase 2 / 2-methylisocitrate dehydratase: I6J01_19145. Then: Isocitrate <=> cis-Aconitate + H2O (R01900, EC 4.2.1.3). Catalysed by aconitate hydratase: acnA, I6J01_20160; aconitate hydratase 2 / 2-methylisocitrate dehydratase: I6J01_19145. Alternatively: Citrate <=> Isocitrate (R01324, EC 4.2.1.3). Catalysed by aconitate hydratase: acnA, I6J01_20160; aconitate hydratase 2 / 2-methylisocitrate dehydratase: I6J01_19145.
Step 3: Isocitrate => 2-Oxoglutarate. Isocitrate + NADP+ <=> Oxalosuccinate + NADPH + H+ (R01899, EC 1.1.1.42). Catalysed by isocitrate dehydrogenase: I6J01_18250, icd (I6J01_19110). Then: Oxalosuccinate <=> 2-Oxoglutarate + CO2 (R00268, EC 1.1.1.42). Catalysed by isocitrate dehydrogenase: I6J01_18250, icd. Alternatively: Isocitrate + NADP+ <=> 2-Oxoglutarate + CO2 + NADPH + H+ (R00267, EC 1.1.1.42). Catalysed by isocitrate dehydrogenase: I6J01_18250, icd.

[Leucine biosynthesis, 2-oxoisovalerate => 2-oxoisocaproate (module M00432, complete in this genome)]
Step 1: 3-Methyl-2-oxobutanoic acid + Acetyl-CoA => alpha-Isopropylmalate. alpha-Isopropylmalate + CoA <=> Acetyl-CoA + 3-Methyl-2-oxobutanoic acid + H2O (R01213, EC 2.3.3.13). Catalysed by 2-isopropylmalate synthase: I6J01_05905.
Step 2: alpha-Isopropylmalate => (2R,3S)-3-Isopropylmalate. alpha-Isopropylmalate <=> 2-Isopropylmaleate + H2O (R03968, EC 4.2.1.33). Catalysed by 3-isopropylmalate/(R)-2-methylmalate dehydratase large subunit: leuC (I6J01_05885); 3-isopropylmalate/(R)-2-methylmalate dehydratase small subunit: leuD (I6J01_05890). Then: (2R,3S)-3-Isopropylmalate <=> 2-Isopropylmaleate + H2O (R04001, EC 4.2.1.33). Catalysed by 3-isopropylmalate/(R)-2-methylmalate dehydratase large subunit: leuC; 3-isopropylmalate/(R)-2-methylmalate dehydratase small subunit: leuD.
Step 3: (2R,3S)-3-Isopropylmalate => 4-Methyl-2-oxopentanoate. (2R,3S)-3-Isopropylmalate + NAD+ <=> (2S)-2-Isopropyl-3-oxosuccinate + NADH + H+ (R04426, EC 1.1.1.85). Catalysed by 3-isopropylmalate dehydrogenase: leuB (I6J01_05900). Then: 4-Methyl-2-oxopentanoate + CO2 <=> (2S)-2-Isopropyl-3-oxosuccinate (R01652). Non-enzymatic.

[Ornithine biosynthesis, glutamate => ornithine (module M00028, partly present)]
Step 1: L-Glutamate => N-Acetyl-L-glutamate. Reaction R00259. No gene is listed for this step.
Step 2: N-Acetyl-L-glutamate => N-Acetyl-L-glutamate 5-phosphate. ATP + N-Acetyl-L-glutamate <=> ADP + N-Acetyl-L-glutamate 5-phosphate (R02649, EC 2.7.2.8). Catalysed by acetylglutamate kinase: argB (I6J01_10600).
Step 3: N-Acetyl-L-glutamate 5-phosphate => N-Acetyl-L-glutamate 5-semialdehyde. N-Acetyl-L-glutamate 5-semialdehyde + Orthophosphate + NADP+ <=> N-Acetyl-L-glutamate 5-phosphate + NADPH + H+ (R03443, EC 1.2.1.38). Catalysed by N-acetyl-gamma-glutamyl-phosphate reductase: I6J01_10795.
Step 4: N-Acetyl-L-glutamate 5-semialdehyde => N-Acetylornithine. N-Acetylornithine + 2-Oxoglutarate <=> N-Acetyl-L-glutamate 5-semialdehyde + L-Glutamate (R02283, EC 2.6.1.11). Catalysed by acetylornithine/N-succinyldiaminopimelate aminotransferase: I6J01_10590.
Step 5: N-Acetylornithine => L-Ornithine. N-Acetylornithine + H2O <=> Acetate + L-Ornithine (R00669, EC 3.5.1.16). Catalysed by acetylornithine deacetylase: I6J01_10610.

[Isoleucine biosynthesis, pyruvate => 2-oxobutanoate (module M00535, partly present)]
Step 1: Pyruvate => (R)-2-Methylmalate. Reaction R07399. No gene is listed for this step.
Step 2: (R)-2-Methylmalate => 2-Methylmaleate. (R)-2-Methylmalate <=> 2-Methylmaleate + H2O (R03896, EC 4.2.1.35). Catalysed by 3-isopropylmalate/(R)-2-methylmalate dehydratase large subunit: leuC; 3-isopropylmalate/(R)-2-methylmalate dehydratase small subunit: leuD.
Step 3: 2-Methylmaleate => D-erythro-3-Methylmalate. 2-Methylmaleate + H2O <=> D-erythro-3-Methylmalate (R03898, EC 4.2.1.35). Catalysed by 3-isopropylmalate/(R)-2-methylmalate dehydratase large subunit: leuC; 3-isopropylmalate/(R)-2-methylmalate dehydratase small subunit: leuD.
Step 4: D-erythro-3-Methylmalate => 2-Oxobutanoate. 2-Oxobutanoate + CO2 + NADH + H+ <=> D-erythro-3-Methylmalate + NAD+ (R00994, EC 1.1.1.85). Catalysed by 3-isopropylmalate dehydrogenase: leuB.

[Further reactions]
  L-Aspartate => 4-Phospho-L-aspartate. ATP + L-Aspartate <=> ADP + 4-Phospho-L-aspartate (R00480, EC 2.7.2.4). Catalysed by aspartate kinase: I6J01_20020, I6J01_20390.
  4-Phospho-L-aspartate => L-Aspartate 4-semialdehyde. L-Aspartate 4-semialdehyde + Orthophosphate + NADP+ <=> 4-Phospho-L-aspartate + NADPH + H+ (R02291, EC 1.2.1.11). Catalysed by aspartate-semialdehyde dehydrogenase: I6J01_07225.
  Links 2-Oxoglutarate + L-Phenylalanine and L-Glutamate + Phenylpyruvate. L-Phenylalanine + 2-Oxoglutarate <=> Phenylpyruvate + L-Glutamate (R00694, EC 2.6.1.1). Catalysed by aspartate aminotransferase: I6J01_15760, I6J01_16095.
  Links 2-Oxoglutarate + L-Tyrosine and L-Glutamate + 3-(4-Hydroxyphenyl)pyruvate. L-Tyrosine + 2-Oxoglutarate <=> 3-(4-Hydroxyphenyl)pyruvate + L-Glutamate (R00734, EC 2.6.1.1). Catalysed by aspartate aminotransferase: I6J01_15760, I6J01_16095.
  2-Oxoglutarate => Succinyl-CoA. 2-Oxoglutarate + CoA + NAD+ <=> Succinyl-CoA + CO2 + NADH + H+ (R08549, EC 1.2.1.105). Catalysed by 2-oxoglutarate dehydrogenase E1 component: I6J01_13220; dihydrolipoyl dehydrogenase: lpdA (I6J01_11795), lpdA (I6J01_11810); 2-oxoglutarate dehydrogenase E2 component (dihydrolipoamide succinyltransferase): I6J01_12050, odhB (I6J01_13215).
  2-Oxoadipate => Glutaryl-CoA. 2-Oxoadipate + CoA + NAD+ <=> Glutaryl-CoA + CO2 + NADH + H+ (R01933, EC 1.2.1.-). Catalysed by dihydrolipoyl dehydrogenase: lpdA; 2-oxoglutarate dehydrogenase E2 component (dihydrolipoamide succinyltransferase): I6J01_12050, odhB.
  Pyruvate => Acetyl-CoA. Pyruvate + CoA + NAD+ <=> Acetyl-CoA + CO2 + NADH + H+ (R00209, EC 1.2.1.104). Catalysed by pyruvate dehydrogenase E1 component subunit alpha: pdhA (I6J01_10390); pyruvate dehydrogenase E1 component subunit beta: I6J01_08025; dihydrolipoyl dehydrogenase: lpdA; pyruvate dehydrogenase E2 component (dihydrolipoyllysine-residue acetyltransferase): I6J01_10395.
  3-Methyl-2-oxobutanoic acid => 2-Methylpropanoyl-CoA. 3-Methyl-2-oxobutanoic acid + CoA + NAD+ <=> 2-Methylpropanoyl-CoA + CO2 + NADH + H+ (R01210, EC 1.2.1.25). Catalysed by dihydrolipoyl dehydrogenase: lpdA.
  2-Oxobutanoate <=> (S)-2-Aminobutanoate. (S)-2-Aminobutanoate + 2-Oxoglutarate <=> 2-Oxobutanoate + L-Glutamate (R10991, EC 2.6.1.42). Catalysed by branched-chain amino acid aminotransferase: I6J01_05365, I6J01_05855, I6J01_13465.
  (S)-3-Methyl-2-oxopentanoic acid => (S)-2-Methylbutanoyl-CoA. (S)-3-Methyl-2-oxopentanoic acid + CoA + NAD+ <=> (S)-2-Methylbutanoyl-CoA + CO2 + NADH + H+ (R03171, EC 1.2.1.25). Catalysed by dihydrolipoyl dehydrogenase: lpdA.
  Oxaloacetate <=> L-Aspartate. L-Aspartate + 2-Oxoglutarate <=> Oxaloacetate + L-Glutamate (R00355, EC 2.6.1.1). Catalysed by aspartate aminotransferase: I6J01_15760, I6J01_16095.
  alpha-Isopropylmalate => (2R,3S)-3-Isopropylmalate. (2R,3S)-3-Isopropylmalate <=> alpha-Isopropylmalate (R10170, EC 4.2.1.33). Catalysed by 3-isopropylmalate/(R)-2-methylmalate dehydratase large subunit: leuC; 3-isopropylmalate/(R)-2-methylmalate dehydratase small subunit: leuD.
  (2R,3S)-3-Isopropylmalate => 4-Methyl-2-oxopentanoate. (2R,3S)-3-Isopropylmalate + NAD+ <=> 4-Methyl-2-oxopentanoate + CO2 + NADH + H+ (R10052, EC 1.1.1.85). Catalysed by 3-isopropylmalate dehydrogenase: leuB.
  4-Methyl-2-oxopentanoate <=> L-Leucine. L-Leucine + 2-Oxoglutarate <=> 4-Methyl-2-oxopentanoate + L-Glutamate (R01090, EC 2.6.1.42). Catalysed by branched-chain amino acid aminotransferase: I6J01_05365, I6J01_05855, I6J01_13465.
  4-Methyl-2-oxopentanoate => 3-Methylbutanoyl-CoA. 4-Methyl-2-oxopentanoate + CoA + NAD+ <=> 3-Methylbutanoyl-CoA + CO2 + NADH + H+ (R01651, EC 1.2.1.25). Catalysed by dihydrolipoyl dehydrogenase: lpdA.
  2-(2'-Methylthio)ethylmalic acid <=> 3-(2'-Methylthio)ethylmalic acid (R08620, EC 4.2.1.170). Catalysed by 3-isopropylmalate/(R)-2-methylmalate dehydratase large subunit: leuC.
  Links 2-Oxo-5-methylthiopentanoic acid and Homomethionine. 2-Oxo-5-methylthiopentanoic acid + L-Amino acid <=> Homomethionine + 2-Oxo acid (R08622, EC 2.6.1.-). Catalysed by branched-chain amino acid aminotransferase: I6J01_05365, I6J01_05855, I6J01_13465.
  2-(3'-Methylthio)propylmalic acid <=> 3-(3'-Methylthio)propylmalic acid (R08624, EC 4.2.1.170). Catalysed by 3-isopropylmalate/(R)-2-methylmalate dehydratase large subunit: leuC.
  Links 2-Oxo-6-methylthiohexanoic acid and Dihomomethionine. 2-Oxo-6-methylthiohexanoic acid + L-Amino acid <=> Dihomomethionine + 2-Oxo acid (R08626, EC 2.6.1.-). Catalysed by branched-chain amino acid aminotransferase: I6J01_05365, I6J01_05855, I6J01_13465.
  2-(4'-Methylthio)butylmalic acid <=> 3-(4'-Methylthio)butylmalic acid (R08628, EC 4.2.1.170). Catalysed by 3-isopropylmalate/(R)-2-methylmalate dehydratase large subunit: leuC.
  2-(5'-Methylthio)pentylmalic acid <=> 3-(5'-Methylthio)pentylmalic acid (R08634, EC 4.2.1.170). Catalysed by 3-isopropylmalate/(R)-2-methylmalate dehydratase large subunit: leuC.
  2-(6'-Methylthio)hexylmalic acid <=> 3-(6'-Methylthio)hexylmalic acid (R08641, EC 4.2.1.170). Catalysed by 3-isopropylmalate/(R)-2-methylmalate dehydratase large subunit: leuC.
  2-(7'-Methylthio)heptylmalic acid <=> 3-(7'-Methylthio)heptylmalic acid (R08645, EC 4.2.1.170). Catalysed by 3-isopropylmalate/(R)-2-methylmalate dehydratase large subunit: leuC.

[Modules complete in this genome]
  Valine/isoleucine biosynthesis, pyruvate => valine / 2-oxobutanoate => isoleucine (M00019)
  Citrate cycle, first carbon oxidation, oxaloacetate => 2-oxoglutarate (M00010)
  Citrate cycle, second carbon oxidation, 2-oxoglutarate => oxaloacetate (M00011)
  Leucine biosynthesis, 2-oxoisovalerate => 2-oxoisocaproate (M00432)
  Pyruvate oxidation, pyruvate => acetyl-CoA (M00307)
